One subsystem of NM10 (wtscott31/megasphaera-mjr8396c-gem), a genome-scale metabolic model of an organism or community that the file does not name: 6 reactions and 5 genes.

- 2 H+ + FAD + Propionyl-CoA → Acrylyl-CoA + FADH2 in the cytosol. Propanoyl-CoA:(acceptor) 2,3-oxidoreductase (EC 1.3.8.1), encoded by APHY01000022_1_78 or APHY01000030_1_9 or APHY01000077_1_2 or APHY01000108_1_1.
- 3-Hydroxypropanoyl-CoA ⇌ H2O + Acrylyl-CoA in the cytosol. 3-Hydroxypropionyl-CoA hydro-lyase (EC 4.2.1.116), encoded by APHY01000015_1_22.
- FADH2 + Crotonyl-CoA → H+ + FAD + Butyryl-CoA in the cytosol. Butanoyl-CoA:oxygen 2-oxidoreductase (EC 1.3.8.1), encoded by APHY01000022_1_78 or APHY01000030_1_9 or APHY01000077_1_2 or APHY01000108_1_1.
- O2 + 2 Isobutyryl-CoA → 2 H2O + 2 Methacrylyl-CoA in the cytosol. 2-Methylpropanoyl-CoA:oxygen 2,3-oxidoreductase (EC 1.3.8.1), encoded by APHY01000022_1_78 or APHY01000030_1_9 or APHY01000077_1_2 or APHY01000108_1_1.
- O2 + 2 2-Methylbutyryl-CoA → 2 H2O + 2 Tiglyl-CoA in the cytosol. (S)-2-methylbutanoyl-CoA:oxygen 2,3-oxidoreductase (EC 1.3.8.1), encoded by APHY01000022_1_78 or APHY01000030_1_9 or APHY01000077_1_2 or APHY01000108_1_1.
- H+ + FAD + Hexanoyl-CoA ⇌ FADH2 + (2E)-Hexenoyl-CoA in the cytosol. Hexanoyl-CoA:(acceptor) 2,3-oxidoreductase (EC 1.3.8.1), encoded by APHY01000022_1_78 or APHY01000030_1_9 or APHY01000077_1_2 or APHY01000108_1_1.

Subsystem: beta-alanine biosynthesis II